A KEGG organism pathway
Organism: Mycolicibacterium boenickei (Prokaryotes > Bacteria > Actinomycetota > Mycolicibacterium) (part 1 of 3)
Projected from a reference pathway through KEGG orthologs, so not all of it need apply to this organism.

Reaction sequence 1:
(1) Pyruvate <=> (S)-2-Acetolactate. (S)-2-Acetolactate + CO2 <=> 2 Pyruvate (R00226, EC 2.2.1.6). Catalysed by acetolactate synthase I/II/III large subunit: MBOE_35210, MBOE_35720, ilvB (MBOE_51720), MBOE_61550; acetolactate synthase I/III small subunit: ilvH (MBOE_51710).
(2) (S)-2-Acetolactate <=> 3-Hydroxy-3-methyl-2-oxobutanoic acid (R05071, EC 1.1.1.86). Catalysed by ketol-acid reductoisomerase: ilvC (MBOE_51700).
(3) 3-Hydroxy-3-methyl-2-oxobutanoic acid <=> (R)-2,3-Dihydroxy-3-methylbutanoate. (R)-2,3-Dihydroxy-3-methylbutanoate + NADP+ <=> 3-Hydroxy-3-methyl-2-oxobutanoic acid + NADPH + H+ (R04440, EC 1.1.1.86). Catalysed by ketol-acid reductoisomerase: ilvC.
Alternative to steps 2-3: (S)-2-Acetolactate => (R)-2,3-Dihydroxy-3-methylbutanoate. (R)-2,3-Dihydroxy-3-methylbutanoate + NADP+ <=> (S)-2-Acetolactate + NADPH + H+ (R04439, EC 1.1.1.86). Catalysed by ketol-acid reductoisomerase: ilvC.
(4) (R)-2,3-Dihydroxy-3-methylbutanoate <=> 3-Methyl-2-oxobutanoic acid. (R)-2,3-Dihydroxy-3-methylbutanoate <=> 3-Methyl-2-oxobutanoic acid + H2O (R04441, EC 4.2.1.9). Catalysed by dihydroxy-acid dehydratase: ilvD (MBOE_14020).
(5) 3-Methyl-2-oxobutanoic acid <=> L-Valine. L-Valine + 2-Oxoglutarate <=> 3-Methyl-2-oxobutanoic acid + L-Glutamate (R01214, EC 2.6.1.42). Catalysed by branched-chain amino acid aminotransferase: ilvE (MBOE_36520).
(6) New starting compound: 2-Oxobutanoate <=> (S)-2-Aceto-2-hydroxybutanoate. Pyruvate + 2-Oxobutanoate <=> (S)-2-Aceto-2-hydroxybutanoate + CO2 (R08648, EC 2.2.1.6). Catalysed by acetolactate synthase I/II/III large subunit: MBOE_35210, MBOE_35720, ilvB, MBOE_61550; acetolactate synthase I/III small subunit: ilvH.
(7) (S)-2-Aceto-2-hydroxybutanoate <=> (R)-3-Hydroxy-3-methyl-2-oxopentanoate (R05069, EC 1.1.1.86). Catalysed by ketol-acid reductoisomerase: ilvC.
(8) (R)-3-Hydroxy-3-methyl-2-oxopentanoate <=> (R)-2,3-Dihydroxy-3-methylpentanoate. (R)-2,3-Dihydroxy-3-methylpentanoate + NADP+ <=> (R)-3-Hydroxy-3-methyl-2-oxopentanoate + NADPH + H+ (R05068, EC 1.1.1.86). Catalysed by ketol-acid reductoisomerase: ilvC.
(9) (R)-2,3-Dihydroxy-3-methylpentanoate <=> (S)-3-Methyl-2-oxopentanoic acid. (R)-2,3-Dihydroxy-3-methylpentanoate <=> (S)-3-Methyl-2-oxopentanoic acid + H2O (R05070, EC 4.2.1.9). Catalysed by dihydroxy-acid dehydratase: ilvD.
(10) (S)-3-Methyl-2-oxopentanoic acid <=> L-Isoleucine. L-Isoleucine + 2-Oxoglutarate <=> (S)-3-Methyl-2-oxopentanoic acid + L-Glutamate (R02199, EC 2.6.1.42). Catalysed by branched-chain amino acid aminotransferase: ilvE.

Reaction sequence 2:
(1) 5-Phospho-alpha-D-ribose 1-diphosphate <=> 1-(5-Phospho-D-ribosyl)-ATP. 1-(5-Phospho-D-ribosyl)-ATP + Diphosphate <=> ATP + 5-Phospho-alpha-D-ribose 1-diphosphate (R01071, EC 2.4.2.17). Catalysed by ATP phosphoribosyltransferase: hisG (MBOE_37800).
(2) 1-(5-Phospho-D-ribosyl)-ATP <=> Phosphoribosyl-AMP. 1-(5-Phospho-D-ribosyl)-ATP + H2O <=> Phosphoribosyl-AMP + Diphosphate (R04035, EC 3.6.1.31). Catalysed by phosphoribosyl-ATP pyrophosphohydrolase: hisE (MBOE_37790).
(3) Phosphoribosyl-AMP <=> 5-(5-Phospho-D-ribosylaminoformimino)-1-(5-phosphoribosyl)-imidazole-4-carboxamide. Phosphoribosyl-AMP + H2O <=> 5-(5-Phospho-D-ribosylaminoformimino)-1-(5-phosphoribosyl)-imidazole-4-carboxamide (R04037, EC 3.5.4.19). Catalysed by phosphoribosyl-AMP cyclohydrolase: hisI (MBOE_44170).
(4) 5-(5-Phospho-D-ribosylaminoformimino)-1-(5-phosphoribosyl)-imidazole-4-carboxamide <=> N-(5'-Phospho-D-1'-ribulosylformimino)-5-amino-1-(5''-phospho-D-ribosyl)-4-imidazolecarboxamide (R04640, EC 5.3.1.16). Catalysed by phosphoribosyl isomerase A: priA_1 (MBOE_44200).
(5) N-(5'-Phospho-D-1'-ribulosylformimino)-5-amino-1-(5''-phospho-D-ribosyl)-4-imidazolecarboxamide <=> D-erythro-1-(Imidazol-4-yl)glycerol 3-phosphate. N-(5'-Phospho-D-1'-ribulosylformimino)-5-amino-1-(5''-phospho-D-ribosyl)-4-imidazolecarboxamide + L-Glutamine <=> D-erythro-1-(Imidazol-4-yl)glycerol 3-phosphate + 1-(5'-Phosphoribosyl)-5-amino-4-imidazolecarboxamide + L-Glutamate (R04558, EC 4.3.2.10). Catalysed by imidazole glycerol-phosphate synthase subunit HisF: hisF (MBOE_44180); imidazole glycerol-phosphate synthase subunit HisH: hisH (MBOE_44210).
(6) D-erythro-1-(Imidazol-4-yl)glycerol 3-phosphate <=> 3-(Imidazol-4-yl)-2-oxopropyl phosphate. D-erythro-1-(Imidazol-4-yl)glycerol 3-phosphate <=> 3-(Imidazol-4-yl)-2-oxopropyl phosphate + H2O (R03457, EC 4.2.1.19). Catalysed by imidazoleglycerol-phosphate dehydratase: hisB (MBOE_44220).
(7) 3-(Imidazol-4-yl)-2-oxopropyl phosphate <=> L-Histidinol phosphate. L-Histidinol phosphate + 2-Oxoglutarate <=> 3-(Imidazol-4-yl)-2-oxopropyl phosphate + L-Glutamate (R03243, EC 2.6.1.9). Catalysed by histidinol-phosphate aminotransferase: pat (MBOE_08540), MBOE_36150, hisC (MBOE_44230), MBOE_61520.
(8) L-Histidinol phosphate <=> L-Histidinol. L-Histidinol phosphate + H2O <=> L-Histidinol + Orthophosphate (R03013, EC 3.1.3.15). Catalysed by histidinol-phosphatase: MBOE_54140.
(9) L-Histidinol <=> L-Histidinal. L-Histidinol + NAD+ <=> L-Histidinal + NADH + H+ (R03012, EC 1.1.1.23). Catalysed by histidinol dehydrogenase: hisD (MBOE_44240).
(10) L-Histidinal <=> L-Histidine. L-Histidinal + H2O + NAD+ <=> L-Histidine + NADH + H+ (R01163, EC 1.1.1.23). Catalysed by histidinol dehydrogenase: hisD.

Reaction sequence 3:
(1) L-Glutamyl-tRNA(Glu) <=> (S)-4-Amino-5-oxopentanoate. L-Glutamyl-tRNA(Glu) + NADPH + H+ <=> (S)-4-Amino-5-oxopentanoate + tRNA(Glu) + NADP+ (R04109, EC 1.2.1.70). Catalysed by glutamyl-tRNA reductase: hemA (MBOE_02350).
(2) (S)-4-Amino-5-oxopentanoate <=> 5-Aminolevulinate. 5-Aminolevulinate <=> (S)-4-Amino-5-oxopentanoate (R02272, EC 5.4.3.8). Catalysed by glutamate-1-semialdehyde 2,1-aminomutase: hemL_1 (MBOE_02160), hemL_2 (MBOE_37290).
(3) 5-Aminolevulinate <=> Porphobilinogen. 2 5-Aminolevulinate <=> Porphobilinogen + 2 H2O (R00036, EC 4.2.1.24). Catalysed by porphobilinogen synthase: hemB (MBOE_02320).
(4) Porphobilinogen <=> Hydroxymethylbilane. 4 Porphobilinogen + H2O <=> Hydroxymethylbilane + 4 Ammonia (R00084, EC 2.5.1.61). Catalysed by hydroxymethylbilane synthase: hemC (MBOE_02340).
(5) Hydroxymethylbilane <=> Uroporphyrinogen III. Hydroxymethylbilane <=> Uroporphyrinogen III + H2O (R03165, EC 4.2.1.75). Catalysed by uroporphyrinogen-III synthase: MBOE_15890; uroporphyrinogen III methyltransferase / synthase: hemD (MBOE_02330).
(6) Uroporphyrinogen III <=> Precorrin 2. 2 S-Adenosyl-L-methionine + Uroporphyrinogen III <=> 2 S-Adenosyl-L-homocysteine + Precorrin 2 (R03194, EC 2.1.1.107). Catalysed by uroporphyrin-III C-methyltransferase / precorrin-2 dehydrogenase / sirohydrochlorin ferrochelatase: cobA (MBOE_49560); uroporphyrinogen III methyltransferase / synthase: hemD.
(7) Precorrin 2 <=> Sirohydrochlorin. Precorrin 2 + NAD+ <=> Sirohydrochlorin + NADH + H+ (R03947, EC 1.3.1.76). Catalysed by uroporphyrin-III C-methyltransferase / precorrin-2 dehydrogenase / sirohydrochlorin ferrochelatase: cobA.
(8) Sirohydrochlorin <=> Siroheme. Siroheme + 2 H+ <=> Fe2+ + Sirohydrochlorin (R02864, EC 4.99.1.4). Catalysed by uroporphyrin-III C-methyltransferase / precorrin-2 dehydrogenase / sirohydrochlorin ferrochelatase: cobA.

Reaction sequence 4:
(1) Phosphoenolpyruvate + D-Erythrose 4-phosphate <=> 2-Dehydro-3-deoxy-D-arabino-heptonate 7-phosphate. Phosphoenolpyruvate + D-Erythrose 4-phosphate + H2O <=> 2-Dehydro-3-deoxy-D-arabino-heptonate 7-phosphate + Orthophosphate (R01826, EC 2.5.1.54). Catalysed by 3-deoxy-7-phosphoheptulonate synthase: aroG (MBOE_36870), MBOE_47740.
(2) 2-Dehydro-3-deoxy-D-arabino-heptonate 7-phosphate <=> 3-Dehydroquinate. 2-Dehydro-3-deoxy-D-arabino-heptonate 7-phosphate <=> 3-Dehydroquinate + Orthophosphate (R03083, EC 4.2.3.4). Catalysed by 3-dehydroquinate synthase: aroB (MBOE_46190).
(3) 3-Dehydroquinate <=> 3-Dehydroshikimate. 3-Dehydroquinate <=> 3-Dehydroshikimate + H2O (R03084, EC 4.2.1.10). Catalysed by 3-dehydroquinate dehydratase II: aroQ (MBOE_55360).
(4) 3-Dehydroshikimate <=> Shikimate. Shikimate + NADP+ <=> 3-Dehydroshikimate + NADPH + H+ (R02413, EC 1.1.1.25). Catalysed by shikimate dehydrogenase: MBOE_25060.
(5) Shikimate <=> Shikimate 3-phosphate. ATP + Shikimate <=> ADP + Shikimate 3-phosphate (R02412, EC 2.7.1.71). Catalysed by shikimate kinase: aroK_2 (MBOE_46200).
(6) Shikimate 3-phosphate <=> 5-O-(1-Carboxyvinyl)-3-phosphoshikimate. Phosphoenolpyruvate + Shikimate 3-phosphate <=> Orthophosphate + 5-O-(1-Carboxyvinyl)-3-phosphoshikimate (R03460, EC 2.5.1.19). Catalysed by 3-phosphoshikimate 1-carboxyvinyltransferase: aroA (MBOE_55590).
(7) 5-O-(1-Carboxyvinyl)-3-phosphoshikimate <=> Chorismate. 5-O-(1-Carboxyvinyl)-3-phosphoshikimate <=> Chorismate + Orthophosphate (R01714, EC 4.2.3.5). Catalysed by chorismate synthase: aroC (MBOE_46210).

Reaction sequence 5:
(1) Acetyl-CoA + Oxaloacetate <=> Citrate. Citrate + CoA <=> Acetyl-CoA + H2O + Oxaloacetate (R00351, EC 2.3.3.1, 2.3.3.5). Catalysed by citrate synthase: MBOE_22660, gltA (MBOE_22700), gltA1 (MBOE_32930).
(2) Citrate <=> cis-Aconitate. Citrate <=> cis-Aconitate + H2O (R01325, EC 4.2.1.3). Catalysed by aconitate hydratase: MBOE_01600, acnA (MBOE_45050).
(3) cis-Aconitate <=> Isocitrate. Isocitrate <=> cis-Aconitate + H2O (R01900, EC 4.2.1.3). Catalysed by aconitate hydratase: MBOE_01600, acnA.
(4) Isocitrate <=> Glyoxylate. Isocitrate <=> Succinate + Glyoxylate (R00479, EC 4.1.3.1). Catalysed by isocitrate/methylisocitrate lyase: aceA_1 (MBOE_02720), aceA_2 (MBOE_39940).
(5) Acetyl-CoA + Glyoxylate <=> (S)-Malate. (S)-Malate + CoA <=> Acetyl-CoA + H2O + Glyoxylate (R00472, EC 2.3.3.9). Catalysed by malate synthase: glcB (MBOE_40500).
(6) (S)-Malate <=> Oxaloacetate. (S)-Malate + NAD+ <=> Oxaloacetate + NADH + H+ (R00342, EC 1.1.1.37). Catalysed by malate dehydrogenase: mdh (MBOE_56300).

Reaction sequence 6:
(1) L-Aspartate <=> 4-Phospho-L-aspartate. ATP + L-Aspartate <=> ADP + 4-Phospho-L-aspartate (R00480, EC 2.7.2.4). Catalysed by aspartate kinase: ask (MBOE_07430).
(2) 4-Phospho-L-aspartate <=> L-Aspartate 4-semialdehyde. L-Aspartate 4-semialdehyde + Orthophosphate + NADP+ <=> 4-Phospho-L-aspartate + NADPH + H+ (R02291, EC 1.2.1.11). Catalysed by aspartate-semialdehyde dehydrogenase: asd (MBOE_07420).
(3) L-Aspartate 4-semialdehyde <=> L-Homoserine. L-Homoserine + NAD+ <=> L-Aspartate 4-semialdehyde + NADH + H+ (R01773, EC 1.1.1.3). Catalysed by homoserine dehydrogenase: MBOE_30220. Alternatively: L-Homoserine + NADP+ <=> L-Aspartate 4-semialdehyde + NADPH + H+ (R01775, EC 1.1.1.3). Catalysed by homoserine dehydrogenase: MBOE_30220.
(4) L-Homoserine <=> O-Phospho-L-homoserine. ATP + L-Homoserine <=> ADP + O-Phospho-L-homoserine (R01771, EC 2.7.1.39). Catalysed by homoserine kinase: thrB (MBOE_30240).
(5) O-Phospho-L-homoserine <=> L-Threonine. O-Phospho-L-homoserine + H2O <=> L-Threonine + Orthophosphate (R01466, EC 4.2.3.1). Catalysed by threonine synthase: thrC (MBOE_30230).

Reaction sequence 7:
(1) Ammonia <=> L-Glutamine. ATP + L-Glutamate + Ammonia <=> ADP + Orthophosphate + L-Glutamine (R00253, EC 6.3.1.2). Catalysed by glutamine synthetase: glnT (MBOE_07620), glnA3 (MBOE_15390), glnA_1 (MBOE_36320), glnA_2 (MBOE_36390), glnA_3 (MBOE_41140), MBOE_41220, MBOE_49720, MBOE_60580.
(2) L-Glutamine <=> Carbamoyl phosphate. 2 ATP + L-Glutamine + HCO3- + H2O <=> 2 ADP + Orthophosphate + L-Glutamate + Carbamoyl phosphate (R00575, EC 6.3.5.5). Catalysed by carbamoyl-phosphate synthase large subunit: carB (MBOE_45950); carbamoyl-phosphate synthase small subunit: carA (MBOE_45960).
(3) Carbamoyl phosphate <=> L-Citrulline. Carbamoyl phosphate + L-Ornithine <=> Orthophosphate + L-Citrulline (R01398, EC 2.1.3.3). Catalysed by ornithine carbamoyltransferase: argF (MBOE_39280).
(4) L-Citrulline <=> N-(L-Arginino)succinate. ATP + L-Citrulline + L-Aspartate <=> AMP + Diphosphate + N-(L-Arginino)succinate (R01954, EC 6.3.4.5). Catalysed by argininosuccinate synthase: argG (MBOE_39300).
(5) N-(L-Arginino)succinate <=> L-Arginine. N-(L-Arginino)succinate <=> Fumarate + L-Arginine (R01086, EC 4.3.2.1). Catalysed by argininosuccinate lyase: argH (MBOE_39310).
(6) L-Arginine <=> CO2 + Ammonia. L-Arginine + 2 H2O <=> L-Ornithine + CO2 + 2 Ammonia (R13308, EC 3.5.3.27). Catalysed by arginine dihydrolase: MBOE_62410.

Reaction sequence 8:
(1) L-Valine <=> 3-Methyl-2-oxobutanoic acid. Reaction R01214 (ilvE), as in step 5 of reaction sequence 1.
(2) 3-Methyl-2-oxobutanoic acid <=> 2-Dehydropantoate. 5,10-Methylenetetrahydrofolate + 3-Methyl-2-oxobutanoic acid + H2O <=> Tetrahydrofolate + 2-Dehydropantoate (R01226, EC 2.1.2.11). Catalysed by 3-methyl-2-oxobutanoate hydroxymethyltransferase: panB (MBOE_36280).
(3) 2-Dehydropantoate <=> (R)-Pantoate. (R)-Pantoate + NADP+ <=> 2-Dehydropantoate + NADPH + H+ (R02472, EC 1.1.1.169). Catalysed by 2-dehydropantoate 2-reductase: MBOE_46580.
(4) New starting compound: L-Aspartate <=> beta-Alanine. L-Aspartate <=> beta-Alanine + CO2 (R00489, EC 4.1.1.11, 4.1.1.15). Catalysed by aspartate 1-decarboxylase: panD (MBOE_05580); glutamate decarboxylase: MBOE_60340.
(5) (R)-Pantoate + beta-Alanine <=> Pantothenate. ATP + (R)-Pantoate + beta-Alanine <=> AMP + Diphosphate + Pantothenate (R02473, EC 6.3.2.1). Catalysed by pantoate--beta-alanine ligase: panC (MBOE_05590).

Reaction sequence 9:
(1) 3-Methyl-2-oxobutanoic acid + Acetyl-CoA <=> alpha-Isopropylmalate. alpha-Isopropylmalate + CoA <=> Acetyl-CoA + 3-Methyl-2-oxobutanoic acid + H2O (R01213, EC 2.3.3.13). Catalysed by 2-isopropylmalate synthase: leuA_1 (MBOE_07690), leuA_2 (MBOE_44100).
(2) alpha-Isopropylmalate <=> (2R,3S)-3-Isopropylmalate. alpha-Isopropylmalate <=> 2-Isopropylmaleate + H2O (R03968, EC 4.2.1.33). Catalysed by 3-isopropylmalate/(R)-2-methylmalate dehydratase large subunit: leuC (MBOE_51570); 3-isopropylmalate/(R)-2-methylmalate dehydratase small subunit: leuD (MBOE_51560). Then: (2R,3S)-3-Isopropylmalate <=> 2-Isopropylmaleate + H2O (R04001, EC 4.2.1.33). Catalysed by 3-isopropylmalate/(R)-2-methylmalate dehydratase large subunit: leuC; 3-isopropylmalate/(R)-2-methylmalate dehydratase small subunit: leuD.
(3) (2R,3S)-3-Isopropylmalate => 4-Methyl-2-oxopentanoate. (2R,3S)-3-Isopropylmalate + NAD+ <=> (2S)-2-Isopropyl-3-oxosuccinate + NADH + H+ (R04426, EC 1.1.1.85). Catalysed by 3-isopropylmalate dehydrogenase: MBOE_43290, leuB (MBOE_51640). Then: 4-Methyl-2-oxopentanoate + CO2 <=> (2S)-2-Isopropyl-3-oxosuccinate (R01652). Non-enzymatic.

Reaction sequence 10:
(1) D-Glucose 1-phosphate <=> dTDP-glucose. dTTP + D-Glucose 1-phosphate <=> Diphosphate + dTDP-glucose (R02328, EC 2.7.7.24). Catalysed by glucose-1-phosphate thymidylyltransferase: MBOE_12520.
(2) dTDP-glucose <=> dTDP-4-oxo-6-deoxy-D-glucose. dTDP-glucose <=> dTDP-4-oxo-6-deoxy-D-glucose + H2O (R06513, EC 4.2.1.46). Catalysed by dTDP-glucose 4,6-dehydratase: rmlB (MBOE_61230).
(3) dTDP-4-oxo-6-deoxy-D-glucose <=> dTDP-4-dehydro-beta-L-rhamnose (R06514, EC 5.1.3.13). Catalysed by dTDP-4-dehydrorhamnose 3,5-epimerase: rmlC (MBOE_61240).
(4) dTDP-4-dehydro-beta-L-rhamnose <=> dTDP-L-rhamnose. dTDP-L-rhamnose + NADP+ <=> dTDP-4-dehydro-beta-L-rhamnose + NADPH + H+ (R02777, EC 1.1.1.133). Catalysed by dTDP-4-dehydrorhamnose reductase: rmlD (MBOE_56050).

Reaction sequence 11:
(1) L-Glutamate + L-Cysteine => gamma-L-Glutamyl-L-cysteine. ATP + L-Glutamate + L-Cysteine <=> ADP + Orthophosphate + gamma-L-Glutamyl-L-cysteine (R00894, EC 6.3.2.2). Catalysed by glutamate---cysteine ligase: egtA (MBOE_07360).
(2) New starting compound: L-Histidine => Hercynine. L-Histidine + 3 S-Adenosyl-L-methionine + H+ <=> Hercynine + 3 S-Adenosyl-L-homocysteine (R01169, EC 2.1.1.44). Catalysed by L-histidine Nalpha-methyltransferase: egtD (MBOE_07330).
(3) gamma-L-Glutamyl-L-cysteine + Hercynine => gamma-L-Glutamyl-S-(hercyn-2-yl)-L-cysteine S-oxide. Hercynine + gamma-L-Glutamyl-L-cysteine + Oxygen <=> gamma-L-Glutamyl-S-(hercyn-2-yl)-L-cysteine S-oxide + H2O (R11013, EC 1.14.99.50). Catalysed by gamma-glutamyl hercynylcysteine S-oxide synthase: egtB (MBOE_07350).
(4) gamma-L-Glutamyl-S-(hercyn-2-yl)-L-cysteine S-oxide => S-(Hercyn-2-yl)-L-cysteine S-oxide. gamma-L-Glutamyl-S-(hercyn-2-yl)-L-cysteine S-oxide + H2O <=> S-(Hercyn-2-yl)-L-cysteine S-oxide + L-Glutamate (R11021, EC 3.5.1.118). Catalysed by gamma-glutamyl hercynylcysteine S-oxide hydrolase: egtC (MBOE_07340).
(5) S-(Hercyn-2-yl)-L-cysteine S-oxide => Ergothioneine. S-(Hercyn-2-yl)-L-cysteine S-oxide + Reduced acceptor <=> Ergothioneine + Pyruvate + Ammonia + Acceptor (R11023, EC 4.4.1.36). Catalysed by hercynylcysteine S-oxide lyase: egtE (MBOE_07320).

Reaction sequence 12 (genes listed for only part of it):
(1) L-Glutamate <=> L-Glutamyl-tRNA(Glu). tRNA(Glu) + L-Glutamate + ATP <=> L-Glutamyl-tRNA(Glu) + Diphosphate + AMP (R05578, EC 6.1.1.17). Catalysed by glutamyl-tRNA synthetase: gltX_1 (MBOE_08090), gltX_2 (MBOE_51590).
(2) L-Glutamyl-tRNA(Glu) <=> (S)-4-Amino-5-oxopentanoate. Reaction R04109 (hemA), as in step 1 of reaction sequence 3.
(3) (S)-4-Amino-5-oxopentanoate <=> 5-Aminolevulinate. Reaction R02272 (hemL_1, hemL_2), as in step 2 of reaction sequence 3.
(4) 5-Aminolevulinate <=> Porphobilinogen. Reaction R00036 (hemB), as in step 3 of reaction sequence 3.
(5) Porphobilinogen <=> Hydroxymethylbilane. Reaction R00084 (hemC), as in step 4 of reaction sequence 3.
(6) Hydroxymethylbilane <=> Uroporphyrinogen III. Reaction R03165 (MBOE_15890, hemD), as in step 5 of reaction sequence 3.
(7) Uroporphyrinogen III <=> Coproporphyrinogen III. Uroporphyrinogen III <=> Coproporphyrinogen III + 4 CO2 (R03197, EC 4.1.1.37). Catalysed by uroporphyrinogen decarboxylase: hemE (MBOE_47960).
(8) Coproporphyrinogen III <=> Protoporphyrinogen IX. Reaction R03220 or R06895. No gene is listed for this step.
(9) Protoporphyrinogen IX <=> Protoporphyrin. Protoporphyrinogen IX + 3 Oxygen <=> Protoporphyrin + 3 Hydrogen peroxide (R03222, EC 1.3.3.4). Catalysed by protoporphyrinogen/coproporphyrinogen III oxidase: hemG (MBOE_47950).
(10) Protoporphyrin <=> Heme. Protoporphyrin + Fe2+ <=> Heme + 2 H+ (R00310, EC 4.98.1.1). Catalysed by protoporphyrin/coproporphyrin ferrochelatase: hemH (MBOE_44960).

Reaction sequence 13 (genes listed for only part of it):
(1) GTP <=> 2,5-Diamino-6-(5-phospho-D-ribosylamino)pyrimidin-4(3H)-one. GTP + 4 H2O <=> Formate + 2,5-Diamino-6-(5-phospho-D-ribosylamino)pyrimidin-4(3H)-one + 2 Orthophosphate (R00425, EC 3.5.4.25). Catalysed by 3,4-dihydroxy 2-butanone 4-phosphate synthase / GTP cyclohydrolase II: ribAB (MBOE_45650).
(2) 2,5-Diamino-6-(5-phospho-D-ribosylamino)pyrimidin-4(3H)-one <=> 5-Amino-6-(5'-phosphoribosylamino)uracil. 2,5-Diamino-6-(5-phospho-D-ribosylamino)pyrimidin-4(3H)-one + H2O <=> 5-Amino-6-(5'-phosphoribosylamino)uracil + Ammonia (R03459, EC 3.5.4.26). Catalysed by diaminohydroxyphosphoribosylaminopyrimidine deaminase / 5-amino-6-(5-phosphoribosylamino)uracil reductase: ribD (MBOE_45700).
(3) 5-Amino-6-(5'-phosphoribosylamino)uracil <=> 5-Amino-6-(5'-phospho-D-ribitylamino)uracil. 5-Amino-6-(5'-phospho-D-ribitylamino)uracil + NADP+ <=> 5-Amino-6-(5'-phosphoribosylamino)uracil + NADPH + H+ (R03458, EC 1.1.1.193). Catalysed by diaminohydroxyphosphoribosylaminopyrimidine deaminase / 5-amino-6-(5-phosphoribosylamino)uracil reductase: ribD.
(4) 5-Amino-6-(5'-phospho-D-ribitylamino)uracil <=> 5-Amino-6-(1-D-ribitylamino)uracil. Reaction R07280. No gene is listed for this step.
(5) New starting compound: D-Ribulose 5-phosphate <=> L-3,4-Dihydroxybutan-2-one 4-phosphate. D-Ribulose 5-phosphate <=> L-3,4-Dihydroxybutan-2-one 4-phosphate + Formate (R07281, EC 4.1.99.12). Catalysed by 3,4-dihydroxy 2-butanone 4-phosphate synthase / GTP cyclohydrolase II: ribAB.
(6) 5-Amino-6-(1-D-ribitylamino)uracil + L-3,4-Dihydroxybutan-2-one 4-phosphate <=> 6,7-Dimethyl-8-(D-ribityl)lumazine. 5-Amino-6-(1-D-ribitylamino)uracil + L-3,4-Dihydroxybutan-2-one 4-phosphate <=> 6,7-Dimethyl-8-(D-ribityl)lumazine + 2 H2O + Orthophosphate (R04457, EC 2.5.1.78). Catalysed by 6,7-dimethyl-8-ribityllumazine synthase: ribH (MBOE_11030), ribE_1 (MBOE_45640).
(7) 6,7-Dimethyl-8-(D-ribityl)lumazine <=> Riboflavin. 2 6,7-Dimethyl-8-(D-ribityl)lumazine <=> Riboflavin + 5-Amino-6-(1-D-ribitylamino)uracil (R00066, EC 2.5.1.9). Catalysed by riboflavin synthase: ribE_2 (MBOE_45660).
(8) Riboflavin <=> FMN. ATP + Riboflavin <=> ADP + FMN (R00549, EC 2.7.1.26). Catalysed by riboflavin kinase / FMN adenylyltransferase: ribF (MBOE_49220).
(9) FMN <=> FAD. ATP + FMN <=> Diphosphate + FAD (R00161, EC 2.7.7.2). Catalysed by riboflavin kinase / FMN adenylyltransferase: ribF.

Reaction sequence 14 (genes listed for only part of it):
(1) Chorismate <=> Isochorismate (R01717, EC 5.4.4.2). Catalysed by isochorismate synthase: MBOE_55330.
(2) Isochorismate <=> 2-Succinyl-5-enolpyruvyl-6-hydroxy-3-cyclohexene-1-carboxylate. Isochorismate + 2-Oxoglutarate <=> 2-Succinyl-5-enolpyruvyl-6-hydroxy-3-cyclohexene-1-carboxylate + CO2 (R08165, EC 2.2.1.9). Catalysed by 2-succinyl-5-enolpyruvyl-6-hydroxy-3-cyclohexene-1-carboxylate synthase: menD (MBOE_01650).
(3) 2-Succinyl-5-enolpyruvyl-6-hydroxy-3-cyclohexene-1-carboxylate <=> (1R,6R)-6-Hydroxy-2-succinylcyclohexa-2,4-diene-1-carboxylate. Reaction R08166. No gene is listed for this step.
(4) (1R,6R)-6-Hydroxy-2-succinylcyclohexa-2,4-diene-1-carboxylate <=> 2-Succinylbenzoate. 2-Succinylbenzoate + H2O <=> (1R,6R)-6-Hydroxy-2-succinylcyclohexa-2,4-diene-1-carboxylate (R04031, EC 4.2.1.113). Catalysed by o-succinylbenzoate synthase: menC_1 (MBOE_01690), menC_2 (MBOE_41880).
(5) 2-Succinylbenzoate <=> 2-Succinylbenzoyl-CoA. ATP + 2-Succinylbenzoate + CoA <=> AMP + Diphosphate + 2-Succinylbenzoyl-CoA (R04030, EC 6.2.1.26). Catalysed by o-succinylbenzoate---CoA ligase: MBOE_01930.
(6) 2-Succinylbenzoyl-CoA <=> 1,4-Dihydroxy-2-naphthoyl-CoA. 2-Succinylbenzoyl-CoA <=> 1,4-Dihydroxy-2-naphthoyl-CoA + H2O (R07263, EC 4.1.3.36). Catalysed by naphthoate synthase: menB (MBOE_01790).
(7) 1,4-Dihydroxy-2-naphthoyl-CoA <=> 1,4-Dihydroxy-2-naphthoate. 1,4-Dihydroxy-2-naphthoyl-CoA + H2O <=> 1,4-Dihydroxy-2-naphthoate + CoA (R07262, EC 3.1.2.28). Catalysed by 1,4-dihydroxy-2-naphthoyl-CoA hydrolase: MBOE_40610.
(8) 1,4-Dihydroxy-2-naphthoate + all-trans-Polyprenyl diphosphate <=> Demethylmenaquinol. all-trans-Polyprenyl diphosphate + 1,4-Dihydroxy-2-naphthoate <=> Demethylmenaquinol + Diphosphate + CO2 (R10757, EC 2.5.1.74). Catalysed by 1,4-dihydroxy-2-naphthoate polyprenyltransferase: menA (MBOE_02040).
(9) Demethylmenaquinol <=> Menaquinol. Demethylmenaquinol + S-Adenosyl-L-methionine <=> Menaquinol + S-Adenosyl-L-homocysteine (R09736, EC 2.1.1.163). Catalysed by demethylmenaquinone methyltransferase / 2-methoxy-6-polyprenyl-1,4-benzoquinol methylase: menG (MBOE_01580).

Reaction sequence 15 (genes listed for only part of it):
(1) D-Glyceraldehyde 3-phosphate + Pyruvate <=> 1-Deoxy-D-xylulose 5-phosphate. Pyruvate + D-Glyceraldehyde 3-phosphate <=> 1-Deoxy-D-xylulose 5-phosphate + CO2 (R05636, EC 2.2.1.7). Catalysed by 1-deoxy-D-xylulose-5-phosphate synthase: dxs (MBOE_48000).
(2) 1-Deoxy-D-xylulose 5-phosphate <=> 2-C-Methyl-D-erythritol 4-phosphate. 2-C-Methyl-D-erythritol 4-phosphate + NADP+ <=> 1-Deoxy-D-xylulose 5-phosphate + NADPH + H+ (R05688, EC 1.1.1.267). Catalysed by 1-deoxy-D-xylulose-5-phosphate reductoisomerase: dxr (MBOE_49900).
(3) 2-C-Methyl-D-erythritol 4-phosphate <=> 4-(Cytidine 5'-diphospho)-2-C-methyl-D-erythritol. 2-C-Methyl-D-erythritol 4-phosphate + CTP <=> 4-(Cytidine 5'-diphospho)-2-C-methyl-D-erythritol + Diphosphate (R05633, EC 2.7.7.60). Catalysed by 2-C-methyl-D-erythritol 4-phosphate cytidylyltransferase: ispD (MBOE_05340).
(4) 4-(Cytidine 5'-diphospho)-2-C-methyl-D-erythritol <=> 2-Phospho-4-(cytidine 5'-diphospho)-2-C-methyl-D-erythritol. 4-(Cytidine 5'-diphospho)-2-C-methyl-D-erythritol + ATP <=> 2-Phospho-4-(cytidine 5'-diphospho)-2-C-methyl-D-erythritol + ADP (R05634, EC 2.7.1.148). Catalysed by 4-diphosphocytidyl-2-C-methyl-D-erythritol kinase: ispE (MBOE_25290).
(5) 2-Phospho-4-(cytidine 5'-diphospho)-2-C-methyl-D-erythritol <=> 2-C-Methyl-D-erythritol 2,4-cyclodiphosphate. 2-Phospho-4-(cytidine 5'-diphospho)-2-C-methyl-D-erythritol <=> 2-C-Methyl-D-erythritol 2,4-cyclodiphosphate + CMP (R05637, EC 4.6.1.12). Catalysed by 2-C-methyl-D-erythritol 2,4-cyclodiphosphate synthase: ispF (MBOE_05330).
(6) 2-C-Methyl-D-erythritol 2,4-cyclodiphosphate <=> 1-Hydroxy-2-methyl-2-butenyl 4-diphosphate. 2-C-Methyl-D-erythritol 2,4-cyclodiphosphate + 2 Reduced ferredoxin <=> 1-Hydroxy-2-methyl-2-butenyl 4-diphosphate + H2O + 2 Oxidized ferredoxin (R08689, EC 1.17.7.1). Catalysed by (E)-4-hydroxy-3-methylbut-2-enyl-diphosphate synthase: ispG (MBOE_49880). Alternatively: 1-Hydroxy-2-methyl-2-butenyl 4-diphosphate + H2O + Oxidized flavodoxin <=> 2-C-Methyl-D-erythritol 2,4-cyclodiphosphate + Reduced flavodoxin (R10859, EC 1.17.7.3). Catalysed by (E)-4-hydroxy-3-methylbut-2-enyl-diphosphate synthase: ispG.
(7) 1-Hydroxy-2-methyl-2-butenyl 4-diphosphate <=> Isopentenyl diphosphate. 1-Hydroxy-2-methyl-2-butenyl 4-diphosphate + 2 Reduced ferredoxin + 2 H+ <=> Isopentenyl diphosphate + 2 Oxidized ferredoxin + H2O (R05884, EC 1.17.7.4). Catalysed by 4-hydroxy-3-methylbut-2-en-1-yl diphosphate reductase: ispH (MBOE_27360).
(8) Isopentenyl diphosphate <=> Dimethylallyl diphosphate. Reaction R01123. No gene is listed for this step.

Reaction sequence 16 (genes listed for only part of it):
(1) L-Aspartate <=> 4-Phospho-L-aspartate. Reaction R00480 (ask), as in step 1 of reaction sequence 6.
(2) 4-Phospho-L-aspartate <=> L-Aspartate 4-semialdehyde. Reaction R02291 (asd), as in step 2 of reaction sequence 6.
(3) L-Aspartate 4-semialdehyde <=> (2S,4S)-4-Hydroxy-2,3,4,5-tetrahydrodipicolinate. L-Aspartate 4-semialdehyde + Pyruvate <=> (2S,4S)-4-Hydroxy-2,3,4,5-tetrahydrodipicolinate + H2O (R10147, EC 4.3.3.7). Catalysed by 4-hydroxy-tetrahydrodipicolinate synthase: dapA (MBOE_48910), MBOE_53020, MBOE_55040.
(4) (2S,4S)-4-Hydroxy-2,3,4,5-tetrahydrodipicolinate <=> 2,3,4,5-Tetrahydrodipicolinate. 2,3,4,5-Tetrahydrodipicolinate + NAD+ + H2O <=> (2S,4S)-4-Hydroxy-2,3,4,5-tetrahydrodipicolinate + NADH + H+ (R04198, EC 1.17.1.8). Catalysed by 4-hydroxy-tetrahydrodipicolinate reductase: dapB_2 (MBOE_18770), dapB_6 (MBOE_49110). Alternatively: 2,3,4,5-Tetrahydrodipicolinate + NADP+ + H2O <=> (2S,4S)-4-Hydroxy-2,3,4,5-tetrahydrodipicolinate + NADPH + H+ (R04199, EC 1.17.1.8). Catalysed by 4-hydroxy-tetrahydrodipicolinate reductase: dapB_2, dapB_6.
(5) 2,3,4,5-Tetrahydrodipicolinate <=> LL-2,6-Diaminoheptanedioate. Reaction R07613. No gene is listed for this step.
(6) LL-2,6-Diaminoheptanedioate <=> meso-2,6-Diaminoheptanedioate (R02735, EC 5.1.1.7). Catalysed by diaminopimelate epimerase: dapF (MBOE_48590).
(7) meso-2,6-Diaminoheptanedioate <=> L-Lysine. meso-2,6-Diaminoheptanedioate <=> L-Lysine + CO2 (R00451, EC 4.1.1.20). Catalysed by diaminopimelate decarboxylase: MBOE_06440, lysA_1 (MBOE_25460), lysA_2 (MBOE_30210), lysA_3 (MBOE_40230).

Reaction sequence 17 (genes listed for only part of it):
(1) Chorismate <=> Anthranilate. Chorismate + Ammonia <=> Anthranilate + Pyruvate + H2O (R00985, EC 4.1.3.27). Catalysed by anthranilate synthase component I: trpE (MBOE_44080). Alternatively: Chorismate + L-Glutamine <=> Anthranilate + Pyruvate + L-Glutamate (R00986, EC 4.1.3.27). Catalysed by anthranilate synthase component I: trpE.
(2) Anthranilate <=> N-(5-Phospho-D-ribosyl)anthranilate. Reaction R01073. No gene is listed for this step.
(3) N-(5-Phospho-D-ribosyl)anthranilate <=> 1-(2-Carboxyphenylamino)-1-deoxy-D-ribulose 5-phosphate (R03509, EC 5.3.1.24). Catalysed by phosphoribosyl isomerase A: priA_1.
(4) 1-(2-Carboxyphenylamino)-1-deoxy-D-ribulose 5-phosphate <=> Indoleglycerol phosphate. 1-(2-Carboxyphenylamino)-1-deoxy-D-ribulose 5-phosphate <=> Indoleglycerol phosphate + CO2 + H2O (R03508, EC 4.1.1.48). Catalysed by indole-3-glycerol phosphate synthase: trpC (MBOE_44060).
(5) Indoleglycerol phosphate <=> L-Tryptophan. L-Serine + Indoleglycerol phosphate <=> L-Tryptophan + D-Glyceraldehyde 3-phosphate + H2O (R02722, EC 4.2.1.20). Catalysed by tryptophan synthase alpha chain: trpA (MBOE_44040); tryptophan synthase beta chain: trpB (MBOE_44050); tryptophan synthase beta chain: MBOE_43180.

Reaction sequence 18 (genes listed for only part of it):
(1) D-Glucose 1-phosphate <=> ADP-glucose. ATP + D-Glucose 1-phosphate <=> Diphosphate + ADP-glucose (R00948, EC 2.7.7.27). Catalysed by glucose-1-phosphate adenylyltransferase: glgC (MBOE_28710).
(2) ADP-glucose <=> Amylose. Reaction R02421. No gene is listed for this step.
(3) Amylose <=> Starch (R02110, EC 2.4.1.18). Catalysed by 1,4-alpha-glucan branching enzyme: glgB (MBOE_30570); 1,4-alpha-glucan branching enzyme: MBOE_52000.
(4) Starch <=> Maltodextrin. Starch + n H2O <=> (n+1) Maltodextrin (R11261, EC 3.2.1.68). Catalysed by isoamylase: glgX_1 (MBOE_10170), glgX_2 (MBOE_44450).
(5) Maltodextrin <=> 1-alpha-D-[(1->4)-alpha-D-Glucosyl](n-1)-alpha-D-glucopyranoside (R01824, EC 5.4.99.15). Catalysed by (1->4)-alpha-D-glucan 1-alpha-D-glucosylmutase: treY (MBOE_44460).
(6) 1-alpha-D-[(1->4)-alpha-D-Glucosyl](n-1)-alpha-D-glucopyranoside <=> alpha,alpha-Trehalose. 1-alpha-D-[(1->4)-alpha-D-Glucosyl](n-1)-alpha-D-glucopyranoside + H2O <=> alpha,alpha-Trehalose + Maltodextrin (R11256, EC 3.2.1.141). Catalysed by maltooligosyltrehalose trehalohydrolase: treZ (MBOE_44470).

Reaction sequence 19:
(1) Chorismate <=> Prephenate (R01715, EC 5.4.99.5). Catalysed by chorismate mutase: MBOE_24150, MBOE_53900.
(2) Prephenate <=> Phenylpyruvate. Prephenate <=> Phenylpyruvate + H2O + CO2 (R01373, EC 4.2.1.51). Catalysed by prephenate dehydratase: pheA (MBOE_09390).
(3) Phenylpyruvate <=> L-Phenylalanine. L-Phenylalanine + 2-Oxoglutarate <=> Phenylpyruvate + L-Glutamate (R00694, EC 2.6.1.9). Catalysed by histidinol-phosphate aminotransferase: pat, MBOE_36150, hisC, MBOE_61520.

Reaction sequence 20:
(1) Dimethylallyl diphosphate + Isopentenyl diphosphate <=> Geranyl diphosphate. Dimethylallyl diphosphate + Isopentenyl diphosphate <=> Diphosphate + Geranyl diphosphate (R01658, EC 2.5.1.1). Catalysed by geranylgeranyl diphosphate synthase, type I: MBOE_36910; geranylgeranyl diphosphate synthase, type II: MBOE_46500.
(2) Geranyl diphosphate + Isopentenyl diphosphate <=> trans,trans-Farnesyl diphosphate. Geranyl diphosphate + Isopentenyl diphosphate <=> Diphosphate + trans,trans-Farnesyl diphosphate (R02003, EC 2.5.1.10). Catalysed by geranylgeranyl diphosphate synthase, type I: MBOE_36910; geranylgeranyl diphosphate synthase, type II: MBOE_46500.
(3) trans,trans-Farnesyl diphosphate + Isopentenyl diphosphate <=> Geranylgeranyl diphosphate. trans,trans-Farnesyl diphosphate + Isopentenyl diphosphate <=> Diphosphate + Geranylgeranyl diphosphate (R02061, EC 2.5.1.29). Catalysed by geranylgeranyl diphosphate synthase, type I: MBOE_36910; geranylgeranyl diphosphate synthase, type II: MBOE_46500.

Further reactions:
Obtusifoliol <=> 4alpha-Methyl-5alpha-ergosta-8,14,24(28)-trien-3beta-ol. Obtusifoliol + 3 [Reduced NADPH---hemoprotein reductase] + 3 Oxygen <=> 4alpha-Methyl-5alpha-ergosta-8,14,24(28)-trien-3beta-ol + Formate + 3 [Oxidized NADPH---hemoprotein reductase] + 4 H2O (R05731, EC 1.14.14.154). Catalysed by sterol 14alpha-demethylase: MBOE_20920.

Name of this pathway: Biosynthesis of secondary metabolites - Mycolicibacterium boenickei
KEGG pathway mbok01110
Class: Pathway map
